gapfilled_cpd15432_c0 (C-CoMP-STC/GEM-mit1002): Benzoate degradation
Organism: an organism or community that the file does not name
8 reactions and 6 genes.
The model file names no subsystems; reactions are grouped by the subsystem or pathway that their identifiers have in BiGG, VMH, KEGG or MetaCyc, so a group may be only a fragment of its pathway.

1. 2-hydroxymuconate-semialdehyde formylhydrolase, EC 3.7.1.9
   Formate + H+ + Oxopent-4-enoate <-> H2O + 2-Hydroxymuconic semialdehyde  (cytosol)
   Genes: 2015

2. 4-Carboxymethylbut-3-en-4-olide enol-lactonohydrolase, EC 3.1.1.24
   H2O + 3-oxoadipate-enol-lactone -> H+ + 3-Oxoadipate  (cytosol)
   Genes: 3757 or 231

3. Succinyl-CoA:3-oxoadipate CoA-transferase, EC 2.8.3.6
   5 H+ + Succinyl-CoA + 3-Oxoadipate <-> Succinate + 3-Oxoadipyl-CoA  (cytosol)
   Genes: 1921 or 1922

4. benzoate 1,2-dioxygenase, EC 1.14.12.10
   NADH + O2 + H+ + Benzoate -> NAD + cis-1,2-dihydroxybenzoate  (cytosol)

5. (1R,6S)-1,6-dihydroxycyclohexa-2,4-diene-1-carboxylate:NAD+ oxidoreductase (decarboxylating), EC 1.3.1.25
   NAD + cis-1,2-dihydroxybenzoate -> NADH + CO2 + Catechol  (cytosol)

6. Catechol:oxygen 2,3-oxidoreductase(decyclizing), EC 1.13.11.2
   O2 + Catechol -> H+ + 2-Hydroxymuconic semialdehyde  (cytosol)
   Genes: 2013

7. Catechol:oxygen 1,2-oxidoreductase(decyclizing), EC 1.13.11.1
   O2 + Catechol -> 2 H+ + cis,cis-Muconate  (cytosol)

8. Glutaconyl-1-CoA carboxy-lyase, EC 4.1.1.70, 7.2.4.e
   H+ + Glutaconyl-1-CoA -> CO2 + Crotonyl-CoA  (cytosol)